Nucleotide salvage pathway in Escherichia coli DEC11E
Subsystem of AGORA2 Escherichia coli DEC11E, a genome-scale metabolic model of Escherichia coli DEC11E, version 2.01. It holds 4 reactions and 6 genes.

1. Adenine Phosphoribosyltransferase (ADPT), EC 2.4.2.7, 2.4.2.8
   Adenine + 5-Phospho-alpha-D-ribose 1-diphosphate → AMP + Diphosphate  (cytosol)
   Genes: WP_000127356.1 or BD12_RS21050

2. Guanine Phosphoribosyltransferase (GUAPRT), EC 2.4.2.22, 2.4.2.7, 2.4.2.8
   Guanine + 5-Phospho-alpha-D-ribose 1-diphosphate → GMP + Diphosphate  (cytosol)
   Genes: BD12_RS22715 or BD12_RS21950

3. Hypoxanthine Phosphoribosyltransferase (Hypoxanthine) (HXPRT), EC 2.4.2.8
   Hypoxanthine + 5-Phospho-alpha-D-ribose 1-diphosphate → IMP + Diphosphate  (cytosol)
   Genes: BD12_RS22715

4. uracil phosphoribosyltransferase (UPPRT), EC 2.4.2.9
   5-Phospho-alpha-D-ribose 1-diphosphate + uracil → Diphosphate + UMP  (cytosol)
   Genes: unknown gene and (WP_001295473.1 or BD12_RS10560)